ModelinRefCondition_pqh2 (SystemsBioinformatics/cbmpy): Glycolysis / Gluconeogenesis
Organism: an organism or community that the file does not name
22 reactions.
The model file names no subsystems; reactions are grouped by the subsystem or pathway that their identifiers have in BiGG, VMH, KEGG or MetaCyc, so a group may be only a fragment of its pathway.

- ATP + D-Glucose -> ADP + H+ + D-Glucose 6-phosphate in the cytosol. Glucokinase, no gene assigned.
- D-Glycerate 2-phosphate <-> H2O + Phosphoenolpyruvate in the cytosol. enolase (EC 4.2.1.11), no gene assigned.
- ADP + H+ + Phosphoenolpyruvate -> ATP + Pyruvate in the cytosol. pyruvate kinase (EC 2.7.1.40), no gene assigned.
- Nicotinamide adenine dinucleotide + Coenzyme A + Pyruvate -> Nicotinamide adenine dinucleotide - reduced + CO2 + Acetyl-CoA in the cytosol. pyruvate dehydrogenase (EC 1.2.1, 1.2.1.51, 1.2.4.1), no gene assigned.
- ATP + H2O + Pyruvate -> 2 H+ + Phosphate + AMP + Phosphoenolpyruvate in the cytosol. phosphoenolpyruvate synthase (EC 2.7.9.2), no gene assigned.
- Coenzyme A + Pyruvate + 2 Oxidized ferredoxin -> H+ + CO2 + Acetyl-CoA + 2 Reduced ferredoxin in the cytosol. Pyruvate-ferredoxin oxidoreductase (EC 1.2.7.1, 1.2.7.11), no gene assigned.
- D-Glycerate 2-phosphate <-> 3-Phospho-D-glycerate in the cytosol. phosphoglycerate mutase (EC 5.4.2.1, 5.4.2.11, 5.4.2.12), no gene assigned.
- ATP + 3-Phospho-D-glycerate <-> ADP + 3-Phospho-D-glyceroyl phosphate in the cytosol. phosphoglycerate kinase (EC 2.7.2.3), no gene assigned.
- H+ + Nicotinamide adenine dinucleotide phosphate - reduced + 3-Phospho-D-glyceroyl phosphate -> Nicotinamide adenine dinucleotide phosphate + Phosphate + Glyceraldehyde 3-phosphate in the cytosol. glyceraldehyde-3-phosphate dehydrogenase (NAD(P)+) (phosphorylating) (EC 1.2.1.13, 1.2.1.59), no gene assigned.
- Dihydroxyacetone phosphate <-> Glyceraldehyde 3-phosphate in the cytosol. triose-phosphate isomerase (EC 5.3.1.1), no gene assigned.
- D-Fructose 1,6-bisphosphate <-> Glyceraldehyde 3-phosphate + Dihydroxyacetone phosphate in the cytosol. fructose-bisphosphate aldolase (EC 4.1.2.13), no gene assigned.
- 3-Phospho-D-glyceroyl phosphate <-> H+ + 2,3-Disphospho-D-glycerate in the cytosol. Diphosphoglyceromutase (EC 5.4.2.4), no gene assigned.
- ATP + D-Glucose -> ADP + D-Glucose 6-phosphate + H+ in the cytosol. hexokinase (D-glucose_ATP) (EC 2.7.1.1, 2.7.1.2), no gene assigned.
- D-Glucose 6-phosphate <-> D-Fructose 6-phosphate in the cytosol. Glucose-6-phosphate isomerase (EC 5.3.1.9), no gene assigned.
- ATP + D-Fructose 6-phosphate -> ADP + H+ + D-Fructose 1,6-bisphosphate in the cytosol. Phosphofructokinase (EC 2.7.1.11), no gene assigned.
- H2O + D-Fructose 1,6-bisphosphate -> Phosphate + D-Fructose 6-phosphate in the cytosol. fructose-bisphosphatase (EC 3.1.3.11), no gene assigned.
- Nicotinamide adenine dinucleotide phosphate + Ethanol <-> H+ + Nicotinamide adenine dinucleotide phosphate - reduced + Acetaldehyde in the cytosol. alcohol dehydrogenase (ethanol, NADP) (EC 1.1.1.1, 1.1.1.184, 1.1.1.2), no gene assigned.
- Phosphate + Glycogen -> D-Glucose 1-phosphate in the cytosol. glycogen phosphorylase, no gene assigned.
- ATP + H+ + D-Glucose 1-phosphate -> Diphosphate + ADPglucose in the cytosol. glucose-1-phosphate adenylyltransferase (EC 2.7.7.27), no gene assigned.
- ADPglucose -> ADP + H+ + Glycogen in the cytosol. glycogen synthase (ADPGlc) (EC 2.4.1.21), no gene assigned.
- Glycogen -> branching glycogen in the cytosol. 1,4-alpha-glucan branching enzyme (glycogen -> bglycogen) (EC 2.4.1.18), no gene assigned.
- Phosphate + branching glycogen -> D-Glucose 1-phosphate in the cytosol. glycogen phosphorylase (EC 2.4.1.1), no gene assigned.